One subsystem of iS_1188 (pascalaldo/bigg_models_data), a genome-scale metabolic model of an organism or community that the file does not name: 115 reactions and 72 genes.
The model file names no subsystems; reactions are grouped by the subsystem or pathway that their identifiers have in BiGG, VMH, KEGG or MetaCyc, so a group may be only a fragment of its pathway.

1. silver transport out via proton antiport
   silver [cytosol] + H+ [extracellular space] -> silver [extracellular space] + H+ [cytosol]
   Genes: S0481 and S0482 and cusB and S0490

2. aerobactin reductase
   2 Aerobactin + FADH2 -> 2 aerobactin minus Fe3 + FAD + 2 Fe2+ + 2 H+  (cytosol)

3. aerobactin secretion (to periplasm)
   aerobactin minus Fe3 [cytosol] + H+ [periplasm] -> aerobactin minus Fe3 [periplasm] + H+ [cytosol]

4. iron (Fe+2) transport out via proton antiport (periplasm)
   Fe2+ [cytosol] + H+ [periplasm] -> Fe2+ [periplasm] + H+ [cytosol]
   Genes: S3754

5. iron (II) transport via ABC system (periplasm)
   ATP [cytosol] + Fe2+ [periplasm] + H2O [cytosol] -> ADP [cytosol] + Fe2+ [cytosol] + H+ [cytosol] + Phosphate [cytosol]
   Genes: S4335

6. iron (II) transport in via proton symport (periplasm)
   Fe2+ [periplasm] + H+ [periplasm] -> Fe2+ [cytosol] + H+ [cytosol]
   Genes: S2597

7. iron (+2) transport in via permease (no H+)
   Fe2+ [periplasm] -> Fe2+ [cytosol]
   Genes: S3285

8. ferroxidase, EC 1.16.3.1
   4 Fe2+ + 4 H+ + O2 -> 4 Fe3+ + 2 H2O  (periplasm)
   Genes: S0122

9. iron (III) transport via ABC system (periplasm to cytoplasm), EC 3.6.3.30
   ATP [cytosol] + Fe3+ [periplasm] + H2O [cytosol] -> ADP [cytosol] + Fe3+ [cytosol] + H+ [cytosol] + Phosphate [cytosol]

10. aerobactin reductase
   2 Aerobactin + Reduced FMN -> 2 aerobactin minus Fe3 + 2 Fe2+ + FMN + 2 H+  (cytosol)

11. aerobactin reductase
   2 Aerobactin + Reduced riboflavin -> 2 aerobactin minus Fe3 + 2 Fe2+ + 2 H+ + Riboflavin  (cytosol)

12. aerobactin Fe-loading reaction (spontaneous)
   aerobactin minus Fe3 + Fe3+ -> Aerobactin  (extracellular space)
   Genes: none (spontaneous)

13. calcium (Ca+2) transport out via proton antiport (periplasm)
   Calcium [cytosol] + H+ [periplasm] -> Calcium [periplasm] + H+ [cytosol]
   Genes: S1303

14. calcium / sodium antiporter (1:1)
   Calcium [cytosol] + Sodium [periplasm] <-> Calcium [periplasm] + Sodium [cytosol]
   Genes: S3454

15. chloride transport out via proton antiport (2:1) (periplasm)
   2 Chloride [periplasm] + H+ [cytosol] -> 2 Chloride [cytosol] + H+ [periplasm]
   Genes: S0150 or S1745

16. coprogen(Fe(III)) reductase
   2 coprogen + FADH2 -> 2 coprogen unloaded (no Fe(III)) + FAD + 2 Fe2+ + 2 H+  (cytosol)

17. coprogen unloaded secretion
   coprogen unloaded (no Fe(III)) [cytosol] + H+ [periplasm] -> coprogen unloaded (no Fe(III)) [periplasm] + H+ [cytosol]

18. coprogen unloaded secretion (extracellular)
   coprogen unloaded (no Fe(III)) [periplasm] + H+ [periplasm] -> coprogen unloaded (no Fe(III)) [extracellular space] + H+ [cytosol]

19. coprogen Fe-loading reaction (spontaneaous)
   coprogen unloaded (no Fe(III)) + Fe3+ -> coprogen  (extracellular space)
   Genes: none (spontaneous)

20. coprogen(Fe(III)) reductase
   2 coprogen + Reduced FMN -> 2 coprogen unloaded (no Fe(III)) + 2 Fe2+ + FMN + 2 H+  (cytosol)

21. coprogen(Fe(III)) reductase
   2 coprogen + Reduced riboflavin -> 2 coprogen unloaded (no Fe(III)) + 2 Fe2+ + 2 H+ + Riboflavin  (cytosol)

22. Copper (Cu +1) ABC transporter (periplasm), EC 3.6.3.54
   ATP [cytosol] + Cu+ [cytosol] + H2O [cytosol] -> ADP [cytosol] + Cu+ [periplasm] + H+ [cytosol] + Phosphate [cytosol]
   Genes: S0436

23. Cuprous Oxidase (Cu+1), EC 1.16.3
   4 Cu+ + 4 H+ + O2 -> 4 Cu2+ + 2 H2O  (periplasm)
   Genes: S0122

24. copper transport in via permease (no H+)
   Cu2+ [periplasm] -> Cu2+ [cytosol]
   Genes: S3285

25. Copper (Cu+2) ABC transporter (periplasm), EC 3.6.3, 3.6.3.4
   ATP [cytosol] + Cu2+ [cytosol] + H2O [cytosol] -> ADP [cytosol] + Cu2+ [periplasm] + H+ [cytosol] + Phosphate [cytosol]
   Genes: S4276

26. Cyanide sulfurtransferase (periplasmic), EC 2.8.1.1
   Hydrogen cyanide + Thiosulfate -> H+ + Sulfite + Thiocyanate  (periplasm)
   Genes: S1395

27. FMNH2-dependent monooxygenase, EC 1.14.14.5
   Reduced FMN + Isethionic acid + O2 -> FMN + Glycolaldehyde + H2O + H+ + Sulfite  (cytosol)
   Genes: S0999

28. FMNH2-dependent monooxygenase (methanesulfonate), EC 1.14.14.34, 1.14.14.5, 1.14.14.
   Reduced FMN + methanesulfonate + O2 -> Formaldehyde + FMN + H2O + H+ + Sulfite  (cytosol)
   Genes: S0999

29. FMNH2-dependent monooxygenase (ethanesulfonate)
   ethanesulfonate + Reduced FMN + O2 -> Acetaldehyde + FMN + H2O + H+ + Sulfite  (cytosol)
   Genes: S0999

30. FMNH2-dependent monooxygenase (butanesulfonate), EC 1.14.14.5
   butanesulfonate + Reduced FMN + O2 -> Butanal + FMN + H2O + H+ + Sulfite  (cytosol)
   Genes: S0999

31. FMNH2-dependent monooxygenase (sulfoacetate)
   Reduced FMN + O2 + sulfoacetate -> FMN + Glyoxylate + H2O + H+ + Sulfite  (cytosol)
   Genes: S0999

32. ferric 2,3-dihydroxybenzoylserine transport via ABC system (periplasm)
   ATP [cytosol] + ferric 2,3-dihydroxybenzoylserine [periplasm] + H2O [cytosol] -> ADP [cytosol] + ferric 2,3-dihydroxybenzoylserine [cytosol] + H+ [cytosol] + Phosphate [cytosol]
   Genes: S0512 and S0508 and S0510 and S0509

33. release of Fe(III) from ferric 2,3-dihydroxybenzoylserine
   ferric 2,3-dihydroxybenzoylserine -> 2,3-dihydroxybenzoylserine + Fe3+  (cytosol)

34. ferric-dicitrate transport via ABC system (periplasm)
   ATP [cytosol] + Fe(III)hydroxamate [periplasm] + H2O [cytosol] -> ADP [cytosol] + Fe(III)hydroxamate [cytosol] + H+ [cytosol] + Phosphate [cytosol]
   Genes: S0148 and S0146 and S0147

35. Fe(III)hydroxamate reductase
   FADH2 + 2 Fe(III)hydroxamate -> FAD + 2 Fe2+ + 2 Fe(III)hydoxamate, unloaded + 2 H+  (cytosol)

36. Fe(III)hydroxamate unloaded secretion
   Fe(III)hydoxamate, unloaded [cytosol] + H+ [periplasm] -> Fe(III)hydoxamate, unloaded [periplasm] + H+ [cytosol]

37. Fe(III)hydroxamate unloaded secretion (extracellular)
   Fe(III)hydoxamate, unloaded [periplasm] + H+ [periplasm] -> Fe(III)hydoxamate, unloaded [extracellular space] + H+ [cytosol]

38. Fe(III) hydroxamate Fe-loading reaction (spontaneaous)
   Fe3+ + Fe(III)hydoxamate, unloaded -> Fe(III)hydroxamate  (extracellular space)
   Genes: none (spontaneous)

39. Fe(III)hydroxamate reductase
   2 Fe(III)hydroxamate + Reduced FMN -> 2 Fe2+ + 2 Fe(III)hydoxamate, unloaded + FMN + 2 H+  (cytosol)

40. Fe(III)hydroxamate reductase
   2 Fe(III)hydroxamate + Reduced riboflavin -> 2 Fe2+ + 2 Fe(III)hydoxamate, unloaded + 2 H+ + Riboflavin  (cytosol)

41. ferrichrome transport via ABC system (periplasm), EC 3.6.3.34
   ATP [cytosol] + Ferrichrome [periplasm] + H2O [cytosol] -> ADP [cytosol] + Ferrichrome [cytosol] + H+ [cytosol] + Phosphate [cytosol]
   Genes: S0148 and S0146 and S0147

42. Ferrichrome reductase
   FADH2 + 2 Ferrichrome -> FAD + 2 Fe2+ + 2 Ferrichrome minus Fe(III) + 2 H+  (cytosol)

43. ferrichrome (minus Fe) secretion (to periplasm)
   Ferrichrome minus Fe(III) [cytosol] + H+ [periplasm] -> Ferrichrome minus Fe(III) [periplasm] + H+ [cytosol]

44. ferrichrome (minus Fe) secretion (to extracellular)
   Ferrichrome minus Fe(III) [periplasm] + H+ [periplasm] -> Ferrichrome minus Fe(III) [extracellular space] + H+ [cytosol]

45. ferrichrome Fe(III)-loading reaction (spontaneous)
   Fe3+ + Ferrichrome minus Fe(III) -> Ferrichrome  (extracellular space)
   Genes: none (spontaneous)

46. Ferrichrome reductase
   2 Ferrichrome + Reduced FMN -> 2 Fe2+ + 2 Ferrichrome minus Fe(III) + FMN + 2 H+  (cytosol)

47. Ferrichrome reductase
   2 Ferrichrome + Reduced riboflavin -> 2 Fe2+ + 2 Ferrichrome minus Fe(III) + 2 H+ + Riboflavin  (cytosol)

48. Fe-enterobactin transport via ABC system (periplasm), EC 3.6.3.34
   ATP [cytosol] + Fe-enterobactin [periplasm] + H2O [cytosol] -> ADP [cytosol] + Fe-enterobactin [cytosol] + H+ [cytosol] + Phosphate [cytosol]
   Genes: S0512 and S0508 and S0510 and S0509

49. Enterochelin Esterase (Fe containing)
   Fe-enterobactin + 3 H2O -> 3 2,3-dihydroxybenzoylserine + Fe3+ + 3 H+  (cytosol)
   Genes: S0503

50. Fe-enterobactin reduction (Fe(III)-unloading)
   FADH2 + 2 Fe-enterobactin -> 2 Enterochelin + FAD + 2 Fe2+ + 2 H+  (cytosol)

51. Enterochelin Esterase, EC 3.1.1
   Enterochelin + 3 H2O -> 3 2,3-dihydroxybenzoylserine + 3 H+  (cytosol)
   Genes: S0503

52. enterobactin hydrolase
   Enterochelin + H2O -> 2-3-dihydroxybenzoylserine trimer  (cytosol)
   Genes: S0503

53. Fe-enterobactin reduction (Fe(III)-unloading)
   2 Fe-enterobactin + Reduced FMN -> 2 Enterochelin + 2 Fe2+ + FMN + 2 H+  (cytosol)

54. Fe-enterobactin reduction (Fe(III)-unloading)
   2 Fe-enterobactin + Reduced riboflavin -> 2 Enterochelin + 2 Fe2+ + 2 H+ + Riboflavin  (cytosol)

55. enterochelin transport (secretion periplasm)
   Enterochelin [periplasm] + H+ [periplasm] -> Enterochelin [extracellular space] + H+ [cytosol]
   Genes: S3280

56. enterobactin Fe(III) binding (spontaneous)
   Enterochelin + Fe3+ -> Fe-enterobactin  (extracellular space)
   Genes: none (spontaneous)

57. ferroxamine transport via ABC system (periplasm)
   ATP [cytosol] + ferroxamine [periplasm] + H2O [cytosol] -> ADP [cytosol] + ferroxamine [cytosol] + H+ [cytosol] + Phosphate [cytosol]
   Genes: S0148 and S0146 and S0147

58. ferroxamine reductase
   FADH2 + 2 ferroxamine -> FAD + 2 Fe2+ + 2 ferroxamine minus Fe(3) + 2 H+  (cytosol)
   Genes: S4670

59. ferroxamine (minus Fe3) secretion (to periplasm)
   ferroxamine minus Fe(3) [cytosol] + H+ [periplasm] -> ferroxamine minus Fe(3) [periplasm] + H+ [cytosol]

60. ferroxamine (minus Fe3) secretion (to extracellular)
   ferroxamine minus Fe(3) [periplasm] + H+ [periplasm] -> ferroxamine minus Fe(3) [extracellular space] + H+ [cytosol]

61. ferroxamine Fe3-loading reaction (spontaneous)
   Fe3+ + ferroxamine minus Fe(3) -> ferroxamine  (extracellular space)
   Genes: none (spontaneous)

62. ferroxamine reductase
   2 ferroxamine + Reduced FMN -> 2 Fe2+ + 2 ferroxamine minus Fe(3) + FMN + 2 H+  (cytosol)
   Genes: S4670

63. ferroxamine reductase
   2 ferroxamine + Reduced riboflavin -> 2 Fe2+ + 2 ferroxamine minus Fe(3) + 2 H+ + Riboflavin  (cytosol)
   Genes: S4670

64. Hydrogen sulfide oxidation
   Hydrogen sulfide + 2 O2 -> 2 H+ + Sulfate  (cytosol)

65. Mercury (Hg+2) ABC transporter (periplasm)
   ATP [cytosol] + H2O [cytosol] + Hg2+ [cytosol] -> ADP [cytosol] + H+ [cytosol] + Hg2+ [periplasm] + Phosphate [cytosol]
   Genes: S4276

66. mercury (Hg+2) transport out via proton antiport (periplasm)
   H+ [periplasm] + Hg2+ [cytosol] -> H+ [cytosol] + Hg2+ [periplasm]
   Genes: S3754

67. magnesium (Mg+2) transport in/out via proton antiport (periplasm)
   2 H+ [cytosol] + magnesium [periplasm] <-> 2 H+ [periplasm] + magnesium [cytosol]

68. magnesium (+2) transport in via diffusion
   magnesium [periplasm] -> magnesium [cytosol]
   Genes: S3861

69. Magnesium (Mg+2) ABC transporter (ubtake, periplasm), EC 3.6.3.2
   ATP [cytosol] + H2O [cytosol] + magnesium [periplasm] -> ADP [cytosol] + H+ [cytosol] + magnesium [cytosol] + Phosphate [cytosol]
   Genes: S4510

70. molybdate transport via ABC system (periplasm), EC 3.6.3.29
   ATP [cytosol] + H2O [cytosol] + Molybdate [periplasm] -> ADP [cytosol] + H+ [cytosol] + Molybdate [cytosol] + Phosphate [cytosol]
   Genes: (S0549 and S0548 and S0547) or (S2623 and S2625 and S2624 and S3752) or (S2623 and S2626 and S2625 and S2624)

71. nitrious oxide transport (diffusion)
   Nitrous oxide [periplasm] <-> Nitrous oxide [cytosol]
   Genes: none (spontaneous)

72. sodium proton antiporter (H:NA is 1.5) (periplasm)
   3 H+ [periplasm] + 2 Sodium [cytosol] -> 3 H+ [cytosol] + 2 Sodium [periplasm]
   Genes: S1263

73. sodium proton antiporter (H:NA is 2) (periplasm)
   2 H+ [periplasm] + Sodium [cytosol] -> 2 H+ [cytosol] + Sodium [periplasm]
   Genes: S0018

74. sodium transport out via proton antiport (cytoplasm to periplasm)
   H+ [periplasm] + Sodium [cytosol] -> H+ [cytosol] + Sodium [periplasm]
   Genes: S0838 or S1303

75. ammonia reversible transport (periplasm)
   Ammonium [periplasm] <-> Ammonium [cytosol]
   Genes: S0402 (can also be spontaneous)

76. NO transport (diffusion)
   Nitric oxide [periplasm] <-> Nitric oxide [cytosol]
   Genes: none (spontaneous)

77. o2 transport via diffusion (periplasm)
   O2 [periplasm] <-> O2 [cytosol]
   Genes: none (spontaneous)

78. phosphate reversible transport via symport (periplasm)
   H+ [periplasm] + Phosphate [periplasm] <-> H+ [cytosol] + Phosphate [cytosol]
   Genes: S3235 or S4244

79. phosphate transport via ABC system (uptake, periplasm), EC 3.6.3.27
   ATP [cytosol] + H2O [cytosol] + Phosphate [periplasm] -> ADP [cytosol] + H+ [cytosol] + 2 Phosphate [cytosol]
   Genes: S4043 and S4042 and S4044 and S4045

80. selenate transport via proton symport (periplasm)
   2 H+ [periplasm] + Selenate [periplasm] -> 2 H+ [cytosol] + Selenate [cytosol]
   Genes: S2623 and S2626 and S2625 and S2624

81. selenate reductase
   Menaquinol 8 + Selenate -> H2O + Menaquinone 8 + selenite  (cytosol)
   Genes: ynfE and ynfF and S1742 and S1743

82. selenate glutathione reductase
   4 Reduced glutathione + 2 H+ + selenite -> Selenodiglutathione + Oxidized glutathione + 3 H2O  (cytosol)

83. selenate glutathione reductase II
   Selenodiglutathione + H+ + NADPH -> Glutathiolselenolate + Reduced glutathione + NADP+  (cytosol)

84. selenate glutathione reductase III
   Glutathiolselenolate + NADPH -> Reduced glutathione + NADP+ + Selenide  (cytosol)

85. arsenate reductase, EC 1.20.4.1
   arsenate + 2 Reduced glutathione -> arsenite + Oxidized glutathione + H2O  (cytosol)
   Genes: S4234 and S1148

86. selenite transport via proton symport (periplasm)
   H+ [periplasm] + selenite [periplasm] -> H+ [cytosol] + selenite [cytosol]
   Genes: S2623 and S2626 and S2625 and S2624

87. SO2 transport via diffusion (periplasm)
   sulfur dioxide [periplasm] <-> sulfur dioxide [cytosol]
   Genes: none (spontaneous)

88. sulfate transport in via proton symport (periplasm to cytoplasm)
   H+ [periplasm] + Sulfate [periplasm] -> H+ [cytosol] + Sulfate [cytosol]
   Genes: S1293

89. sulfate transport via ABC system (periplasm), EC 3.6.3.25
   ATP [cytosol] + H2O [cytosol] + Sulfate [periplasm] -> ADP [cytosol] + H+ [cytosol] + Phosphate [cytosol] + Sulfate [cytosol]
   Genes: (S2623 and S2626 and S2625 and S2624) or (S0549 and S0548 and S0547) or (S2623 and S2625 and S2624 and S3752)

90. thiosulfate transport via ABC system (periplasm), EC 3.6.3.25
   ATP [cytosol] + H2O [cytosol] + Thiosulfate [periplasm] -> ADP [cytosol] + H+ [cytosol] + Phosphate [cytosol] + Thiosulfate [cytosol]
   Genes: (S2623 and S2626 and S2625 and S2624) or (S2623 and S2625 and S2624 and S3752)

91. tungstate transport via ABC system (periplasm), EC 3.6.3.55
   ATP [cytosol] + H2O [cytosol] + tungstate [periplasm] -> ADP [cytosol] + H+ [cytosol] + Phosphate [cytosol] + tungstate [cytosol]
   Genes: S0549 and S0548 and S0547

92. Salmochelin S4 Fe III transport via ABC system periplasm
   ATP [cytosol] + H2O [cytosol] + Salmochelin-S4-Fe-III [periplasm] -> ADP [cytosol] + H+ [cytosol] + Phosphate [cytosol] + Salmochelin-S4-Fe-III [cytosol]
   Genes: S0512 and S0508 and S0510 and S0509

93. Salmochelin S4 Fe III binding spontaneous
   Fe3+ + Salmochelin-S4 -> Salmochelin-S4-Fe-III  (extracellular space)
   Genes: none (spontaneous)

94. Salmochelin s2 Fe III sequestration
   Fe3+ + Salmochelin-S2 -> Salmochelin-S2-Fe-III  (extracellular space)
   Genes: none (spontaneous)

95. Salmochelin s2 Fe III transport via ABC system periplasm
   ATP [cytosol] + H2O [cytosol] + Salmochelin-S2-Fe-III [periplasm] -> ADP [cytosol] + H+ [cytosol] + Phosphate [cytosol] + Salmochelin-S2-Fe-III [cytosol]
   Genes: S0512 and S0508 and S0510 and S0509

96. Cadmium (Cd+2) ABC transporter (periplasm), EC 3.6.3.3, 3.6.3.46
   ATP [cytosol] + Cadmium [cytosol] + H2O [cytosol] -> ADP [cytosol] + Cadmium [periplasm] + H+ [cytosol] + Phosphate [cytosol]
   Genes: S4276

97. cadmium (+2) transport in via permease (no H+)
   Cadmium [periplasm] -> Cadmium [cytosol]
   Genes: S3285

98. cadmium (Cd+2) transport out via proton antiport (periplasm)
   Cadmium [cytosol] + H+ [periplasm] -> Cadmium [periplasm] + H+ [cytosol]
   Genes: S3754 or S0560

99. Cobalt (Co+2) ABC transporter (periplasm)
   ATP [cytosol] + Co2+ [cytosol] + H2O [cytosol] -> ADP [cytosol] + Co2+ [periplasm] + H+ [cytosol] + Phosphate [cytosol]
   Genes: S4276

100. cobalt transport in via permease (no H+)
   Co2+ [periplasm] -> Co2+ [cytosol]
   Genes: S3285 or S3861

101. cobalt (Co+2) transport out via proton antiport (periplasm)
   Co2+ [cytosol] + H+ [periplasm] -> Co2+ [periplasm] + H+ [cytosol]
   Genes: S0560 or S3754

102. potassium transport in via proton symport (periplasm)
   H+ [periplasm] + potassium [periplasm] -> H+ [cytosol] + potassium [cytosol]
   Genes: (S1378 and S3546 and S3827) or S1337 or S3940

103. potassium transport out via proton antiport (periplasm)
   H+ [periplasm] + potassium [cytosol] -> H+ [cytosol] + potassium [periplasm]
   Genes: S1303 or S0838 or S4394 or S0046

104. manganese (Mn+2) transport out via proton antiport (periplasm)
   H+ [periplasm] + Mn2+ [cytosol] -> H+ [cytosol] + Mn2+ [periplasm]
   Genes: S3754 or S0560

105. manganese transport in via permease (no H+)
   Mn2+ [periplasm] -> Mn2+ [cytosol]
   Genes: S3285

106. Nickle (Ni+2) ABC transporter (periplasm), EC 3.6.3.24
   ATP [cytosol] + H2O [cytosol] + nickel [cytosol] -> ADP [cytosol] + H+ [cytosol] + nickel [periplasm] + Phosphate [cytosol]
   Genes: S4276

107. nickel (+2) transport in via permease (no H+)
   nickel [periplasm] -> nickel [cytosol]
   Genes: S3861

108. nickle (Ni+2) transport out via proton antiport (periplasm)
   H+ [periplasm] + nickel [cytosol] -> H+ [cytosol] + nickel [periplasm]
   Genes: S3754 or S0560

109. nickel transport via ABC system (uptake, periplasm), EC 3.6.3.24
   ATP [cytosol] + H2O [cytosol] + nickel [periplasm] -> ADP [cytosol] + H+ [cytosol] + nickel [cytosol] + Phosphate [cytosol]
   Genes: (S4269 and S4268 and S4267 and S4266 and S4265) or S4510

110. nitrite transport in via proton symport, reversible (periplasm)
   H+ [periplasm] + Nitrite [periplasm] <-> H+ [cytosol] + Nitrite [cytosol]
   Genes: S4377 or S1310

111. nitrate transport in via nitrite antiport (periplasm)
   Nitrite [cytosol] + Nitrate [periplasm] -> Nitrite [periplasm] + Nitrate [cytosol]
   Genes: S1310

112. Zinc (Zn+2) ABC transporter, efflux (periplasm), EC 3.6.3.5
   ATP [cytosol] + H2O [cytosol] + Zinc [cytosol] -> ADP [cytosol] + H+ [cytosol] + Phosphate [cytosol] + Zinc [periplasm]
   Genes: S4276

113. zinc transport in via permease (no H+)
   Zinc [periplasm] -> Zinc [cytosol]
   Genes: S3285

114. zinc (Zn+2) transport out via proton antiport (periplasm)
   H+ [periplasm] + Zinc [cytosol] -> H+ [cytosol] + Zinc [periplasm]
   Genes: S3754 or S0560

115. zinc (Zn+2) transport via ABC system (periplasm), EC 3.6.3.5
   ATP [cytosol] + H2O [cytosol] + Zinc [periplasm] -> ADP [cytosol] + H+ [cytosol] + Phosphate [cytosol] + Zinc [cytosol]
   Genes: S1933 and S1935 and S1934

Genes: S0481, S0482, cusB, S0490, S4234, S1148, S1303, S3454, S4276, S3754, S0560, S3285, S0150, S1745, S3861, S0122, S0436, S1395, S0503, S0999, S4335, S2597, S0512, S0508, S0510, S0509, S0148, S0146, S0147, S3280, S4670, S1378, S3546, S3827, S1337, S3940, S0838, S4394, S0046, S4510, S0549, S0548, S0547, S2623, S2625, S2624, S3752, S2626, S1263, S0018, S0402, S4269, S4268, S4267, S4266, S4265, S4377, S1310, S3235, S4244, S4043, S4042, S4044, S4045, ynfE, ynfF, S1742, S1743, S1293, S1933, S1935, S1934

Subsystem: Inorganic Ion Transport and Metabolism